Path2Models BMID000000141939: Biosynthesis of unsaturated fatty acids
Organism: Actinosynnema mirum (strain ATCC 29888 / DSM 43827 / NBRC 14064 / IMRU 3971)
16 reactions and 19 genes.
The model assigns no subsystems; reactions are grouped by the KEGG pathway of their KEGG reaction, so a group may be only a fragment of its pathway. Arrows are two-way because the pipeline did not curate directions.

1. R07765, EC 1.3.1.93
   H(+) + NADH(2-) + (2E)-Octadecenoyl-[acp] ⇌ Octadecanoyl-[acyl-carrier protein] + NAD(+)  (intracellular)
   Genes: Amir_2181

2. Acyl-[acyl-carrier-protein],hydrogen-donor:oxygen oxidoreductase, EC 1.14.19.2
   Oleoyl-[acyl-carrier protein] + 2 H2O + an oxidized electron acceptor ⇌ Octadecanoyl-[acyl-carrier protein] + AH2 + dioxygen  (intracellular)
   Genes: Amir_0660

3. steroyl-CoA,hydrogen-donor:oxygen oxidoreductase, EC 1.14.19.1
   2 H(+) + 2 ferrocytochrome b5 + stearoyl-CoA(4-) + dioxygen ⇌ 2 ferricytochrome b5 + 2 H2O + oleoyl-CoA(4-)  (intracellular)
   Genes: Amir_0660 or MetaCyc_GH7R_679_MONOMER

4. Oleoyl-CoA hydrolase, EC 3.1.2.-, 3.1.2.2, 3.1.2.20
   H2O + oleoyl-CoA(4-) ⇌ H(+) + CoA + oleate  (intracellular)
   Genes: Amir_5686

5. R07762, EC 2.3.1.179, 2.3.1.199, 2.3.1.41
   CO(2) + 3-Oxostearoyl-[acp] + holo-[acyl-carrier protein] ⇌ carboxyacetyl-[acyl-carrier protein] + palmitoyl-[acyl-carrier protein]  (intracellular)
   Genes: Amir_1324 or Amir_4857

6. R07763, EC 1.1.1.100
   H(+) + 3-Oxostearoyl-[acp] + NADPH ⇌ 3-Hydroxyoctadecanoyl-[acp] + NADP(+)  (intracellular)
   Genes: Amir_1607 or Amir_2180 or Amir_2916 or Amir_3139 or Amir_5842 or Amir_6973

7. R07759, EC 1.1.1.-, 1.1.1.211, 1.1.1.330
   H(+) + 3-oxooctadecanoyl-CoA(4-) + NADPH ⇌ 3-hydroxyoctadecanoyl-CoA(4-) + NADP(+)  (intracellular)
   Genes: Amir_1607 or Amir_2180 or Amir_2916 or Amir_3139 or Amir_5842 or Amir_6973

8. R07760, EC 4.2.1.-, 4.2.1.134, 4.2.1.17, 4.2.1.74
   H2O + trans-2-octadecenoyl-CoA(4-) ⇌ 3-hydroxyoctadecanoyl-CoA(4-)  (intracellular)

9. R07761, EC 1.3.1.-, 1.3.1.38
   H(+) + NADPH + trans-2-octadecenoyl-CoA(4-) ⇌ stearoyl-CoA(4-) + NADP(+)  (intracellular)

10. Stearoyl-CoA hydrolase, EC 3.1.2.2, 3.1.2.20
   H2O + stearoyl-CoA(4-) ⇌ H(+) + CoA + stearate  (intracellular)
   Genes: Amir_5686

11. R07951, EC 4.2.1.-
   H2O + (2E,6Z,9Z,12Z,15Z,18Z)-Tetracosahexa-2,6,9,12,15,18-enoyl-CoA ⇌ (6Z,9Z,12Z,15Z,18Z)-3-Hydroxytetracosapenta-6,9,12,15,18-enoyl-CoA  (intracellular)
   Genes: Amir_4372 or Amir_5669

12. Palmitoyl-CoA hydrolase, EC 3.1.2.2, 3.1.2.22
   H2O + palmitoyl-CoA ⇌ H(+) + palmitate + CoA  (intracellular)
   Genes: Amir_5686 or Amir_1383 or Amir_4468 or Amir_6735 or MetaCyc_GH7R_6214_MONOMER

13. R07935, EC 4.2.1.-, 4.2.1.74
   H2O + (2E,6Z,9Z,12Z,15Z,18Z,21Z)-Tetracosahepta-2,6,9,12,15,18,21-enoyl- CoA ⇌ (6Z,9Z,12Z,15Z,18Z,21Z)-3-Hydroxytetracosahexa-6,9,12,15,18,21- enoyl-CoA  (intracellular)
   Genes: Amir_4372 or Amir_5669

14. R08182, EC 3.1.2.2
   H(+) + CoA + all-cis-icosa-8,11,14-trienoate ⇌ dihomo γ-linolenoyl-CoA + H2O  (intracellular)
   Genes: MetaCyc_GH7R_5748_MONOMER

15. Icosanoyl-CoA hydrolase, EC 3.1.2.2
   H(+) + CoA + arachidate ⇌ icosanoyl-CoA(4-) + H2O  (intracellular)
   Genes: MetaCyc_GH7R_5748_MONOMER

16. R08179, EC 3.1.2.2
   H(+) + CoA + all-cis-5,8,11,14,17-icosapentaenoate ⇌ eicosapentaenoyl-CoA + H2O  (intracellular)
   Genes: MetaCyc_GH7R_5748_MONOMER

Genes: Amir_2181, Amir_1324, Amir_4857, Amir_1607, Amir_2180, Amir_2916, Amir_3139, Amir_5842, Amir_6973, Amir_4372, Amir_5669, Amir_5686, Amir_1383, Amir_4468, Amir_6735, MetaCyc_GH7R_6214_MONOMER, Amir_0660, MetaCyc_GH7R_679_MONOMER, MetaCyc_GH7R_5748_MONOMER